methylglyoxal degradation III in Roseicyclus elongatus
Subsystem of Roseibacterium-elongatum (paromita98/RECONSTRUCTION-OF-GENOME-SCALE-METABOLIC-MODEL), a genome-scale metabolic model of Roseicyclus elongatus. It holds 26 reactions.

- NAD + Glycerol ⇌ H+ + NADH + D-Glyceraldehyde in the cytosol. Glycerol:NAD+ oxidoreductase (EC 1.1.1.1), no gene assigned.
- NADP + Glycerol ⇌ H+ + NADPH + D-Glyceraldehyde in the cytosol. Glycerol:NADP+ oxidoreductase (EC 1.1.1.21, 1.1.1.139), no gene assigned.
- NADP + Xylitol ⇌ H+ + NADPH + Xylose in the cytosol. Xylitol:NADP+ oxidoreductase (EC 1.1.1.21, 1.1.1.139), no gene assigned.
- NAD + L-Lyxitol ⇌ H+ + NADH + L-Arabinose in the cytosol. L-Arabitol:NAD+ 1-oxidoreductase (EC 1.1.1.21, 1.1.1.139), no gene assigned.
- NADP + L-Lyxitol ⇌ H+ + NADPH + L-Arabinose in the cytosol. L-Arabitol:NADP+ 1-oxidoreductase (EC 1.1.1.21, 1.1.1.139), no gene assigned.
- NADP + Sorbitol ⇌ H+ + D-Glucose + NADPH in the cytosol. D-Glucitol:NADP+ 1-oxidoreductase (EC 1.1.1.21, 1.1.1.139), no gene assigned.
- NADP + 1,2-Propanediol ⇌ H+ + NADPH + Lactaldehyde in the cytosol. Propane-1,2-diol:NAD+ 1-oxidoreductase (EC 1.1.1.21, 1.1.1.139), no gene assigned.
- NAD + Lactaldehyde ⇌ H+ + NADH + 2-Oxopropanal in the cytosol. Lactaldehyde:NAD+ 1-oxidoreductase (EC 1.1.1.21, 1.1.1.139), no gene assigned.
- NAD + D-Lactaldehyde ⇌ H+ + NADH + 2-Oxopropanal in the cytosol. (R)-Lactaldehyde:NAD+ oxidoreductase (EC 1.1.1.21, 1.1.1.139), no gene assigned.
- NAD + L-Lactaldehyde ⇌ H+ + NADH + 2-Oxopropanal in the cytosol. Lactaldehyde:NAD+ 1-oxidoreductase (EC 1.1.1.21, 1.1.1.139), no gene assigned.
- NAD + Alditol ⇌ H+ + NADH + Aldose in the cytosol. Alditol:NAD+ 1-oxidoreductase (EC 1.1.1.21, 1.1.1.139), no gene assigned.
- NADP + Alditol ⇌ H+ + NADPH + Aldose in the cytosol. Alditol:NADP+ 1-oxidoreductase (EC 1.1.1.21, 1.1.1.139), no gene assigned.
- H+ + NADH + Galactose ⇌ NAD + Dulcose in the cytosol. galactitol:NAD+ 1-oxidoreductase (EC 1.1.1.21, 1.1.1.139), no gene assigned.
- H+ + NADPH + Galactose ⇌ NADP + Dulcose in the cytosol. galactitol:NADP+ 1-oxidoreductase (EC 1.1.1.21, 1.1.1.139), no gene assigned.
- H+ + NADH + beta D-Galactose ⇌ NAD + Dulcose in the cytosol. galactitol:NAD+ 1-oxidoreductase (EC 1.1.1.21, 1.1.1.139), no gene assigned.
- H+ + NADH + alpha-D-Galactose ⇌ NAD + Dulcose in the cytosol. galactitol:NAD+ 1-oxidoreductase (EC 1.1.1.21, 1.1.1.139), no gene assigned.
- H+ + NADPH + beta D-Galactose ⇌ NADP + Dulcose in the cytosol. galactitol:NADP+ 1-oxidoreductase (EC 1.1.1.21, 1.1.1.139), no gene assigned.
- H+ + NADPH + alpha-D-Galactose ⇌ NADP + Dulcose in the cytosol. galactitol:NADP+ 1-oxidoreductase (EC 1.1.1.21, 1.1.1.139), no gene assigned.
- NADP + Xylitol ⇌ H+ + NADPH + alpha-D-Xylose in the cytosol. xylitol:NADP+ oxidoreductase (EC 1.1.1.21, 1.1.1.139), no gene assigned.
- NADP + Xylitol ⇌ H+ + NADPH + beta-D-Xylose in the cytosol. xylitol:NADP+ oxidoreductase (EC 1.1.1.21, 1.1.1.139), no gene assigned.
- NAD + L-Lyxitol ⇌ H+ + NADH + beta-L-Arabinose in the cytosol. L-Arabitol:NAD+ 1-oxidoreductase (EC 1.1.1.21, 1.1.1.139), no gene assigned.
- NADP + L-Lyxitol ⇌ H+ + NADPH + beta-L-Arabinose in the cytosol. L-Arabitol:NADP+ 1-oxidoreductase (EC 1.1.1.21, 1.1.1.139), no gene assigned.
- NAD + L-Lyxitol ⇌ H+ + NADH + alpha-L-Arabinose in the cytosol. L-Arabitol:NAD+ 1-oxidoreductase (EC 1.1.1.21, 1.1.1.139), no gene assigned.
- NADP + L-Lyxitol ⇌ H+ + NADPH + alpha-L-Arabinose in the cytosol. L-Arabitol:NADP+ 1-oxidoreductase (EC 1.1.1.21, 1.1.1.139), no gene assigned.
- NADP + (2S)-propane-1,2-diol ⇌ H+ + NADPH + L-Lactaldehyde in the cytosol. Propane-1,2-diol:NAD+ 1-oxidoreductase (EC 1.1.1.21, 1.1.1.139), no gene assigned.
- NADP + (R)-1,2-Propanediol ⇌ H+ + NADPH + D-Lactaldehyde in the cytosol. Propane-1,2-diol:NAD+ 1-oxidoreductase (EC 1.1.1.21, 1.1.1.139), no gene assigned.